KBase model GCF_000266885.1: Methane metabolism
Organism: Turneriella parva DSM 21527
3 reactions and 4 genes.
The model file names no subsystems; reactions are grouped by the subsystem or pathway that their identifiers have in BiGG, VMH, KEGG or MetaCyc, so a group may be only a fragment of its pathway.

reaction | equation | compartment | EC | gene rule | PMID
rxn00545_c0: ATP:D-fructose-6-phosphate 1-phosphotransferase | ATP + D-fructose-6-phosphate ⇌ ADP + H+ + D-fructose-1,6-bisphosphate | cytosol | 2.7.1.11 | TURPA_RS01915 and TURPA_RS04780 | -
rxn00549_c0: D-Fructose-1,6-bisphosphate 1-phosphohydrolase | H2O + D-fructose-1,6-bisphosphate → Phosphate + D-fructose-6-phosphate | cytosol | 3.1.3.11 | TURPA_RS12935 | -
rxn00786_c0: D-fructose-1,6-bisphosphate D-glyceraldehyde-3-phosphate-lyase (glycerone-phosphate-forming) | D-fructose-1,6-bisphosphate ⇌ Glycerone-phosphate + Glyceraldehyde3-phosphate | cytosol | 4.1.2.13 | TURPA_RS03090 | -

Genes: TURPA_RS01915, TURPA_RS04780, TURPA_RS12935, TURPA_RS03090